One subsystem of AGORA2 Streptococcus agalactiae LMG 15081, a genome-scale metabolic model of Streptococcus agalactiae LMG 15081, version 2.01: 14 reactions and 16 genes.

- 5-amino-1-(5-phospho-D-ribosyl)imidazole-4-carboxylate + proton => 5-amino-1-(5-phospho-D-ribosyl)imidazole + Carbon dioxide in the cytosol. 5aizc decarboxylase (EC 4.1.1.21), encoded by (SAG0081_RS118705 and SAG0081_RS118710) or SAG0081_RS118710 or SAG0081_RS118705.
- 5-Hydroxyisourate + Water <=> 5-Hydroxy-2-oxo-4-ureido-2,5-dihydro-1H-imidazole-5-carboxylate + proton in the cytosol. 5-Hydroxyisourate amidohydrolase, encoded by WP_000275479.1 or SAG0081_RS116720.
- Adenosine + Water + proton => Inosine + Ammonium in the cytosol. Adenosine Deaminase (EC 3.5.4.4), encoded by SAG0081_RS120325 or WP_000189639.1.
- Inosine + hydrogenphosphate <=> Hypoxanthine + alpha-D-Ribose 1-phosphate in the cytosol. Purine-Nucleoside Phosphorylase (Inosine) (EC 2.4.2.1, 2.4.2.15), encoded by (SAG0081_RS114465 or SAG0081_RS114475) or (deoD or WP_000173383.1).
- Deoxyinosine + hydrogenphosphate <=> 2-Deoxy-D-ribose 1-phosphate + Hypoxanthine in the cytosol. Purine-Nucleoside Phosphorylase (Deoxyinosine) (EC 2.4.2.1, 2.4.2.4), encoded by (SAG0081_RS114475 or SAG0081_RS114465) or (deoD or WP_000173383.1).
- 2-deoxyadenosine + hydrogenphosphate <=> 2-Deoxy-D-ribose 1-phosphate + Adenine in the cytosol. Purine-Nucleoside Phosphorylase (Deoxyadenosine) (EC 2.4.2.1), encoded by (SAG0081_RS114475 or SAG0081_RS114465) or (deoD or WP_000173383.1).
- Deoxyguanosine + hydrogenphosphate <=> 2-Deoxy-D-ribose 1-phosphate + Guanine in the cytosol. Purine-Nucleoside Phosphorylase (Deoxyguanosine) (EC 2.4.2.1, 2.4.2.4), encoded by (SAG0081_RS114475 or SAG0081_RS114465) or (WP_000173383.1 or deoD).
- Guanine + Water + proton => Ammonium + Xanthine in the cytosol. Guanine Deaminase (EC 3.5.4.3), encoded by SAG0081_RS120325 or WP_000189639.1.
- Water + Xanthine <=> 5-Ureido-4-imidazole carboxylate + proton in the cytosol. Xanthine hydrolysis, encoded by SAG0081_RS112265.
- 5-Phospho-alpha-D-ribose 1-diphosphate + Xanthine => Diphosphate + Xanthosine 5-phosphate in the cytosol. xanthine phosphoribosyltransferase (EC 2.4.2.22, 2.4.2.8), encoded by (SAG0081_RS116075 or hpt) or (SAG0081_RS116540 or QOR44_RS05425).
- Guanosine + hydrogenphosphate <=> Guanine + alpha-D-Ribose 1-phosphate in the cytosol. Purine-Nucleoside Phosphorylase (Guanosine) (EC 2.4.2.1, 2.4.2.15), encoded by (SAG0081_RS114475 or SAG0081_RS114465) or (deoD or WP_000173383.1).
- Nebularine + hydrogenphosphate <=> Purine + alpha-D-Ribose 1-phosphate in the cytosol. Purine nucleoside:orthophosphate ribosyltransferase, encoded by WP_000173383.1 or deoD.
- N-Formimidoylglycine <=> 4-Imidazolone + Water + proton in the cytosol. N-Formiminoglycine hydroxylase, encoded by SAG0081_RS112265.
- Water + IMP => Inosine + hydrogenphosphate in the cytosol. 5-Nucleotidase (IMP) (EC 3.1.3.5, 3.1.3.99), encoded by SAG0081_RS113515.

Genes: SAG0081_RS118705, SAG0081_RS118710, WP_000275479.1, SAG0081_RS116720, SAG0081_RS120325, WP_000189639.1, SAG0081_RS112265, SAG0081_RS113515, WP_000173383.1, deoD, SAG0081_RS114475, SAG0081_RS114465, SAG0081_RS116075, hpt, SAG0081_RS116540, QOR44_RS05425

Subsystem: Purine catabolism